GCF_964252455.1 (pascalaldo/bigg_models_data): Exchange and demand reactions
Organism: an organism or community that the file does not name
3 reactions.

Boundary reactions, extracellular space, both ways: Propanoyl phosphate.
Boundary reactions, cytosol, leaves the system: 4-Hydroxy-benzyl alcohol; Siroheme.